ecModel_batch (SysBioChalmers/EnzymeConstrained_humanModels): Isolated (part 4 of 7)
Organism: Homo sapiens
1442 reactions and 1059 genes.

reaction | equation | compartment | EC | gene rule | PMID
HMR_9491No108: (No108) | pmet_HMR_9491 [cytosol] + 2.4155e-07 prot_Q7Z6J0 [extracellular] => N-ubiquityllysine [cytosol] + AMP [cytosol] + PPi [cytosol] | several | - | SH3RF1 | -
HMR_9491No109: (No109) | pmet_HMR_9491 [cytosol] + 2.4155e-07 prot_Q8TEC5 [extracellular] => N-ubiquityllysine [cytosol] + AMP [cytosol] + PPi [cytosol] | several | - | SH3RF2 | -
HMR_9491No110: (No110) | pmet_HMR_9491 [cytosol] + 8.1699e-05 prot_O14933 [extracellular] => N-ubiquityllysine [cytosol] + AMP [cytosol] + PPi [cytosol] | several | - | UBE2L6 | -
HMR_9491No111: (No111) | pmet_HMR_9491 [cytosol] + 2.4155e-07 prot_Q969Q1 [extracellular] => N-ubiquityllysine [cytosol] + AMP [cytosol] + PPi [cytosol] | several | - | TRIM63 | -
HMR_9491No112: (No112) | pmet_HMR_9491 [cytosol] + 8.1699e-05 prot_Q9H832 [extracellular] => N-ubiquityllysine [cytosol] + AMP [cytosol] + PPi [cytosol] | several | - | UBE2Z | -
HMR_9491No113: (No113) | pmet_HMR_9491 [cytosol] + 2.4155e-07 prot_Q8IWV7 [extracellular] => N-ubiquityllysine [cytosol] + AMP [cytosol] + PPi [cytosol] | several | - | UBR1 | -
HMR_9491No114: (No114) | pmet_HMR_9491 [cytosol] + 2.4155e-07 prot_Q9UKV5 [extracellular] => N-ubiquityllysine [cytosol] + AMP [cytosol] + PPi [cytosol] | several | - | AMFR | -
HMR_9491No115: (No115) | pmet_HMR_9491 [cytosol] + 8.1699e-05 prot_Q8N2K1 [extracellular] => N-ubiquityllysine [cytosol] + AMP [cytosol] + PPi [cytosol] | several | - | UBE2J2 | -
HMR_9491No116: (No116) | pmet_HMR_9491 [cytosol] + 8.1699e-05 prot_Q7Z7E8 [extracellular] => N-ubiquityllysine [cytosol] + AMP [cytosol] + PPi [cytosol] | several | - | UBE2Q1 | -
HMR_9491No117: (No117) | pmet_HMR_9491 [cytosol] + 2.4155e-07 prot_Q86TM6 [extracellular] => N-ubiquityllysine [cytosol] + AMP [cytosol] + PPi [cytosol] | several | - | SYVN1 | -
HMR_9491No118: (No118) | pmet_HMR_9491 [cytosol] + 2.4155e-07 prot_Q8NEG5 [extracellular] => N-ubiquityllysine [cytosol] + AMP [cytosol] + PPi [cytosol] | several | - | ZSWIM2 | -
HMR_9491No119: (No119) | pmet_HMR_9491 [cytosol] + 2.4155e-07 prot_Q8NC42 [extracellular] => N-ubiquityllysine [cytosol] + AMP [cytosol] + PPi [cytosol] | several | - | RNF149 | -
HMR_9491No120: (No120) | pmet_HMR_9491 [cytosol] + 2.4155e-07 prot_Q96BH1 [extracellular] => N-ubiquityllysine [cytosol] + AMP [cytosol] + PPi [cytosol] | several | - | RNF25 | -
HMR_9491No121: (No121) | pmet_HMR_9491 [cytosol] + 2.4155e-07 prot_Q96PM5 [extracellular] => N-ubiquityllysine [cytosol] + AMP [cytosol] + PPi [cytosol] | several | - | RCHY1 | -
HMR_9491No122: (No122) | 2.4155e-07 prot_Q5XPI4 [extracellular] + pmet_HMR_9491 [cytosol] => N-ubiquityllysine [cytosol] + AMP [cytosol] + PPi [cytosol] | several | - | RNF123 | -
HMR_9491No123: (No123) | pmet_HMR_9491 [cytosol] + 2.4155e-07 prot_Q86T96 [extracellular] => N-ubiquityllysine [cytosol] + AMP [cytosol] + PPi [cytosol] | several | - | RNF180 | -
HMR_9491No124: (No124) | pmet_HMR_9491 [cytosol] + 2.4155e-07 prot_Q5U5R9 [extracellular] => N-ubiquityllysine [cytosol] + AMP [cytosol] + PPi [cytosol] | several | - | HECTD2 | -
HMR_9491No125: (No125) | pmet_HMR_9491 [cytosol] + 2.4155e-07 prot_Q5T0T0 [extracellular] => N-ubiquityllysine [cytosol] + AMP [cytosol] + PPi [cytosol] | several | - | MARCHF8 | -
HMR_9491No126: (No126) | pmet_HMR_9491 [cytosol] + 2.4155e-07 prot_P15918 [extracellular] => N-ubiquityllysine [cytosol] + AMP [cytosol] + PPi [cytosol] | several | - | RAG1 | -
HMR_9491No127: (No127) | pmet_HMR_9491 [cytosol] + 2.4155e-07 prot_Q5TA31 [extracellular] => N-ubiquityllysine [cytosol] + AMP [cytosol] + PPi [cytosol] | several | - | RNF187 | -
HMR_9491No128: (No128) | pmet_HMR_9491 [cytosol] + 2.4155e-07 prot_Q6PCD5 [extracellular] => N-ubiquityllysine [cytosol] + AMP [cytosol] + PPi [cytosol] | several | - | RFWD3 | -
HMR_9491No129: (No129) | pmet_HMR_9491 [cytosol] + 8.1699e-05 prot_Q969T4 [extracellular] => N-ubiquityllysine [cytosol] + AMP [cytosol] + PPi [cytosol] | several | - | UBE2E3 | -
HMR_9491No130: (No130) | pmet_HMR_9491 [cytosol] + 8.1699e-05 prot_P51965 [extracellular] => N-ubiquityllysine [cytosol] + AMP [cytosol] + PPi [cytosol] | several | - | UBE2E1 | -
HMR_9491No131: (No131) | pmet_HMR_9491 [cytosol] + 2.4155e-07 prot_Q8WU17 [extracellular] => N-ubiquityllysine [cytosol] + AMP [cytosol] + PPi [cytosol] | several | - | RNF139 | -
HMR_9491No132: (No132) | pmet_HMR_9491 [cytosol] + 2.3343e-06 prot_Q8TEJ3 [extracellular] => N-ubiquityllysine [cytosol] + AMP [cytosol] + PPi [cytosol] | several | - | SH3RF3 | -
HMR_9491No133: (No133) | pmet_HMR_9491 [cytosol] + 2.4155e-07 prot_Q8NA82 [extracellular] => N-ubiquityllysine [cytosol] + AMP [cytosol] + PPi [cytosol] | several | - | MARCHF10 | -
HMR_9491No134: (No134) | pmet_HMR_9491 [cytosol] + 2.4155e-07 prot_Q86UD3 [extracellular] => N-ubiquityllysine [cytosol] + AMP [cytosol] + PPi [cytosol] | several | - | MARCHF3 | -
HMR_9491No135: (No135) | pmet_HMR_9491 [cytosol] + 8.1699e-05 prot_O00762 [extracellular] => N-ubiquityllysine [cytosol] + AMP [cytosol] + PPi [cytosol] | several | - | UBE2C | -
HMR_9491No136: (No136) | pmet_HMR_9491 [cytosol] + 2.4155e-07 prot_Q8N7E2 [extracellular] => N-ubiquityllysine [cytosol] + AMP [cytosol] + PPi [cytosol] | several | - | CBLL2 | -
HMR_9491No137: (No137) | pmet_HMR_9491 [cytosol] + 0.045021 prot_Q9C0C9 [extracellular] => N-ubiquityllysine [cytosol] + AMP [cytosol] + PPi [cytosol] | several | - | UBE2O | -
HMR_9491No138: (No138) | pmet_HMR_9491 [cytosol] + 2.4155e-07 prot_Q8N8N0 [extracellular] => N-ubiquityllysine [cytosol] + AMP [cytosol] + PPi [cytosol] | several | - | RNF152 | -
HMR_9491No139: (No139) | pmet_HMR_9491 [cytosol] + 8.1699e-05 prot_Q5VVX9 [extracellular] => N-ubiquityllysine [cytosol] + AMP [cytosol] + PPi [cytosol] | several | - | UBE2U | -
HMR_9491No140: (No140) | pmet_HMR_9491 [cytosol] + 8.1699e-05 prot_P61088 [extracellular] => N-ubiquityllysine [cytosol] + AMP [cytosol] + PPi [cytosol] | several | - | UBE2N | -
HMR_9491No141: (No141) | pmet_HMR_9491 [cytosol] + 2.4155e-07 prot_Q13064 [extracellular] => N-ubiquityllysine [cytosol] + AMP [cytosol] + PPi [cytosol] | several | - | MKRN3 | -
HMR_9491No142: (No142) | pmet_HMR_9491 [cytosol] + 2.4155e-07 prot_Q8NHG8 [extracellular] => N-ubiquityllysine [cytosol] + AMP [cytosol] + PPi [cytosol] | several | - | ZNRF2 | -
HMR_9491No143: (No143) | pmet_HMR_9491 [cytosol] + 2.4155e-07 prot_Q8N6D2 [extracellular] => N-ubiquityllysine [cytosol] + AMP [cytosol] + PPi [cytosol] | several | - | RNF182 | -
HMR_9491No144: (No144) | pmet_HMR_9491 [cytosol] + 2.4155e-07 prot_Q8NG27 [extracellular] => N-ubiquityllysine [cytosol] + AMP [cytosol] + PPi [cytosol] | several | - | PJA1 | -
HMR_9491No145: (No145) | pmet_HMR_9491 [cytosol] + 2.4155e-07 prot_O43255 [extracellular] => N-ubiquityllysine [cytosol] + AMP [cytosol] + PPi [cytosol] | several | - | SIAH2 | -
HMR_9491No146: (No146) | pmet_HMR_9491 [cytosol] + 2.4155e-07 prot_Q9H4P4 [extracellular] => N-ubiquityllysine [cytosol] + AMP [cytosol] + PPi [cytosol] | several | - | RNF41 | -
HMR_9491No147: (No147) | pmet_HMR_9491 [cytosol] + 2.3343e-06 prot_P41226 [extracellular] => N-ubiquityllysine [cytosol] + AMP [cytosol] + PPi [cytosol] | several | - | UBA7 | -
HMR_9491No148: (No148) | pmet_HMR_9491 [cytosol] + 8.1699e-05 prot_Q96LR5 [extracellular] => N-ubiquityllysine [cytosol] + AMP [cytosol] + PPi [cytosol] | several | - | UBE2E2 | -
HMR_9491No149: (No149) | pmet_HMR_9491 [cytosol] + 2.4155e-07 prot_P53804 [extracellular] => N-ubiquityllysine [cytosol] + AMP [cytosol] + PPi [cytosol] | several | - | TTC3 | -
HMR_9491No150: (No150) | pmet_HMR_9491 [cytosol] + 2.4155e-07 prot_A6NNE9 [extracellular] => N-ubiquityllysine [cytosol] + AMP [cytosol] + PPi [cytosol] | several | - | MARCHF11 | -
HMR_9491No151: (No151) | pmet_HMR_9491 [cytosol] + 2.4155e-07 prot_Q969M7 [extracellular] => N-ubiquityllysine [cytosol] + AMP [cytosol] + PPi [cytosol] | several | - | UBE2F | -
HMR_9491No152: (No152) | pmet_HMR_9491 [cytosol] + 8.1699e-05 prot_P60604 [extracellular] => N-ubiquityllysine [cytosol] + AMP [cytosol] + PPi [cytosol] | several | - | UBE2G2 | -
HMR_9491No153: (No153) | pmet_HMR_9491 [cytosol] + 2.4155e-07 prot_O60260 [extracellular] => N-ubiquityllysine [cytosol] + AMP [cytosol] + PPi [cytosol] | several | - | PRKN | -
HMR_9491No154: (No154) | pmet_HMR_9491 [cytosol] + 8.1699e-05 prot_P68036 [extracellular] => N-ubiquityllysine [cytosol] + AMP [cytosol] + PPi [cytosol] | several | - | UBE2L3 | -
HMR_9491No155: (No155) | pmet_HMR_9491 [cytosol] + 2.4155e-07 prot_Q8ND25 [extracellular] => N-ubiquityllysine [cytosol] + AMP [cytosol] + PPi [cytosol] | several | - | ZNRF1 | -
HMR_9491No156: (No156) | pmet_HMR_9491 [cytosol] + 8.1699e-05 prot_P62256 [extracellular] => N-ubiquityllysine [cytosol] + AMP [cytosol] + PPi [cytosol] | several | - | UBE2H | -
HMR_9491No157: (No157) | pmet_HMR_9491 [cytosol] + 2.4155e-07 prot_Q6VVB1 [extracellular] => N-ubiquityllysine [cytosol] + AMP [cytosol] + PPi [cytosol] | several | - | NHLRC1 | -
HMR_9491No158: (No158) | pmet_HMR_9491 [cytosol] + 2.4155e-07 prot_Q8WVZ7 [extracellular] => N-ubiquityllysine [cytosol] + AMP [cytosol] + PPi [cytosol] | several | - | RNF133 | -
HMR_9491No159: (No159) | pmet_HMR_9491 [cytosol] + 2.4155e-07 prot_Q8IUQ4 [extracellular] => N-ubiquityllysine [cytosol] + AMP [cytosol] + PPi [cytosol] | several | - | SIAH1 | -
HMR_9491No160: (No160) | pmet_HMR_9491 [cytosol] + 2.4155e-07 prot_Q9UPN9 [extracellular] => N-ubiquityllysine [cytosol] + AMP [cytosol] + PPi [cytosol] | several | - | TRIM33 | -
HMR_9491No161: (No161) | pmet_HMR_9491 [cytosol] + 2.4155e-07 prot_Q96AX9 [extracellular] => N-ubiquityllysine [cytosol] + AMP [cytosol] + PPi [cytosol] | several | - | MIB2 | -
HMR_9491No162: (No162) | pmet_HMR_9491 [cytosol] + 2.4155e-07 prot_Q9NS56 [extracellular] => N-ubiquityllysine [cytosol] + AMP [cytosol] + PPi [cytosol] | several | - | TOPORS | -
HMR_9491No163: (No163) | pmet_HMR_9491 [cytosol] + 2.4155e-07 prot_Q9NX47 [extracellular] => N-ubiquityllysine [cytosol] + AMP [cytosol] + PPi [cytosol] | several | - | MARCHF5 | -
HMR_9491No164: (No164) | pmet_HMR_9491 [cytosol] + 2.4155e-07 prot_O00308 [extracellular] => N-ubiquityllysine [cytosol] + AMP [cytosol] + PPi [cytosol] | several | - | WWP2 | -
HMR_9491No165: (No165) | pmet_HMR_9491 [cytosol] + 2.4155e-07 prot_Q9HCE7 [extracellular] => N-ubiquityllysine [cytosol] + AMP [cytosol] + PPi [cytosol] | several | - | SMURF1 | -
HMR_9491No166: (No166) | pmet_HMR_9491 [cytosol] + 8.1699e-05 prot_Q9Y385 [extracellular] => N-ubiquityllysine [cytosol] + AMP [cytosol] + PPi [cytosol] | several | - | UBE2J1 | -
HMR_9491No167: (No167) | pmet_HMR_9491 [cytosol] + 2.4155e-07 prot_Q86Y13 [extracellular] => N-ubiquityllysine [cytosol] + AMP [cytosol] + PPi [cytosol] | several | - | DZIP3 | -
HMR_9491No168: (No168) | pmet_HMR_9491 [cytosol] + 2.4155e-07 prot_O43164 [extracellular] => N-ubiquityllysine [cytosol] + AMP [cytosol] + PPi [cytosol] | several | - | PJA2 | -
HMR_9491No169: (No169) | pmet_HMR_9491 [cytosol] + 2.4155e-07 prot_Q99942 [extracellular] => N-ubiquityllysine [cytosol] + AMP [cytosol] + PPi [cytosol] | several | - | RNF5 | -
HMR_9491No170: (No170) | pmet_HMR_9491 [cytosol] + 2.4155e-07 prot_A8MQ27 [extracellular] => N-ubiquityllysine [cytosol] + AMP [cytosol] + PPi [cytosol] | several | - | - | -
HMR_9491No171: (No171) | pmet_HMR_9491 [cytosol] + 8.1699e-05 prot_A1L167 [extracellular] => N-ubiquityllysine [cytosol] + AMP [cytosol] + PPi [cytosol] | several | - | NEURL1B | -
HMR_9491No172: (No172) | pmet_HMR_9491 [cytosol] + 2.4155e-07 prot_O00237 [extracellular] => N-ubiquityllysine [cytosol] + AMP [cytosol] + PPi [cytosol] | several | - | UBE2QL1 | -
HMR_9491No173: (No173) | pmet_HMR_9491 [cytosol] + 2.4155e-07 prot_Q9Y4L5 [extracellular] => N-ubiquityllysine [cytosol] + AMP [cytosol] + PPi [cytosol] | several | - | - | -
HMR_9491No174: (No174) | pmet_HMR_9491 [cytosol] + 2.4155e-07 prot_Q96T88 [extracellular] => N-ubiquityllysine [cytosol] + AMP [cytosol] + PPi [cytosol] | several | - | - | -
arm_HMR_9492: (arm) | peptidylproline-(omega=0) => pmet_HMR_9492 | cytosol | - | (PPIE and PPWD1 and PPIL1 and PPIL3) or FKBP4 or FKBP6 or FKBP7 or FKBP1A or FKBP5 or PPIL2 or FKBP3 or PIN4 or FKBP8 or FKBP14 or PPIF or NKTR or FKBP1B or FKBP9 or PIN1 or PPIL4 or FKBP11 or PPIG or FKBP10 or CWC27 or PPIB or PPIC or PPID or PPIH or FKBP2 or PPIL6 or PPIA or PPIAL4G or PPIAL4A or PPIAL4C or PPIAL4E | -
HMR_9492No1: (No1) | pmet_HMR_9492 [cytosol] + 1.9026e-08 prot_Q96BP3 [extracellular] + 1.9026e-08 prot_Q9H2H8 [extracellular] + 1.9026e-08 prot_Q9UNP9 [extracellular] + 1.9026e-08 prot_Q9Y3C6 [extracellular] => peptidylproline-(omega=180) [cytosol] | several | - | PPIE and PPWD1 and PPIL1 and PPIL3 | -
arm_HMR_9492_REV: (reversible) (arm) | peptidylproline-(omega=180) => pmet_HMR_9492_REV | cytosol | - | (PPIE and PPWD1 and PPIL1 and PPIL3) or FKBP4 or FKBP6 or FKBP7 or FKBP1A or FKBP5 or PPIL2 or FKBP3 or PIN4 or FKBP8 or FKBP14 or PPIF or NKTR or FKBP1B or FKBP9 or PIN1 or PPIL4 or FKBP11 or PPIG or FKBP10 or CWC27 or PPIB or PPIC or PPID or PPIH or FKBP2 or PPIL6 or PPIA or PPIAL4G or PPIAL4A or PPIAL4C or PPIAL4E | -
HMR_9492_REVNo1: (reversible) (No1) | 1.9026e-08 prot_Q96BP3 [extracellular] + 1.9026e-08 prot_Q9H2H8 [extracellular] + 1.9026e-08 prot_Q9UNP9 [extracellular] + 1.9026e-08 prot_Q9Y3C6 [extracellular] + pmet_HMR_9492_REV [cytosol] => peptidylproline-(omega=0) [cytosol] | several | - | PPIE and PPWD1 and PPIL1 and PPIL3 | -
HMR_9492_REVNo2: (reversible) (No2) | 1.9026e-08 prot_Q02790 [extracellular] + pmet_HMR_9492_REV [cytosol] => peptidylproline-(omega=0) [cytosol] | several | - | FKBP4 | -
HMR_9492_REVNo3: (reversible) (No3) | 1.9026e-08 prot_O75344 [extracellular] + pmet_HMR_9492_REV [cytosol] => peptidylproline-(omega=0) [cytosol] | several | - | FKBP6 | -
HMR_9492_REVNo4: (reversible) (No4) | 1.9026e-08 prot_Q9Y680 [extracellular] + pmet_HMR_9492_REV [cytosol] => peptidylproline-(omega=0) [cytosol] | several | - | FKBP7 | -
HMR_9492_REVNo5: (reversible) (No5) | 1.9026e-08 prot_P62942 [extracellular] + pmet_HMR_9492_REV [cytosol] => peptidylproline-(omega=0) [cytosol] | several | - | FKBP1A | -
HMR_9492_REVNo6: (reversible) (No6) | 1.9026e-08 prot_Q13451 [extracellular] + pmet_HMR_9492_REV [cytosol] => peptidylproline-(omega=0) [cytosol] | several | - | FKBP5 | -
HMR_9492_REVNo7: (reversible) (No7) | 1.9026e-08 prot_Q13356 [extracellular] + pmet_HMR_9492_REV [cytosol] => peptidylproline-(omega=0) [cytosol] | several | - | PPIL2 | -
HMR_9492_REVNo8: (reversible) (No8) | 1.9026e-08 prot_Q00688 [extracellular] + pmet_HMR_9492_REV [cytosol] => peptidylproline-(omega=0) [cytosol] | several | - | FKBP3 | -
HMR_9492_REVNo9: (reversible) (No9) | 1.9026e-08 prot_Q9Y237 [extracellular] + pmet_HMR_9492_REV [cytosol] => peptidylproline-(omega=0) [cytosol] | several | - | PIN4 | -
HMR_9492_REVNo10: (reversible) (No10) | 1.9026e-08 prot_Q14318 [extracellular] + pmet_HMR_9492_REV [cytosol] => peptidylproline-(omega=0) [cytosol] | several | - | FKBP8 | -
HMR_9492_REVNo11: (reversible) (No11) | 1.9026e-08 prot_Q9NWM8 [extracellular] + pmet_HMR_9492_REV [cytosol] => peptidylproline-(omega=0) [cytosol] | several | - | FKBP14 | -
HMR_9492_REVNo12: (reversible) (No12) | 1.9026e-08 prot_P30405 [extracellular] + pmet_HMR_9492_REV [cytosol] => peptidylproline-(omega=0) [cytosol] | several | - | PPIF | -
HMR_9492_REVNo13: (reversible) (No13) | 1.9026e-08 prot_P30414 [extracellular] + pmet_HMR_9492_REV [cytosol] => peptidylproline-(omega=0) [cytosol] | several | - | NKTR | -
HMR_9492_REVNo14: (reversible) (No14) | 1.9026e-08 prot_P68106 [extracellular] + pmet_HMR_9492_REV [cytosol] => peptidylproline-(omega=0) [cytosol] | several | - | FKBP1B | -
HMR_9492_REVNo15: (reversible) (No15) | 1.9026e-08 prot_O95302 [extracellular] + pmet_HMR_9492_REV [cytosol] => peptidylproline-(omega=0) [cytosol] | several | - | FKBP9 | -
HMR_9492_REVNo16: (reversible) (No16) | 1.9026e-08 prot_Q13526 [extracellular] + pmet_HMR_9492_REV [cytosol] => peptidylproline-(omega=0) [cytosol] | several | - | PIN1 | -
HMR_9492_REVNo17: (reversible) (No17) | 1.9026e-08 prot_Q8WUA2 [extracellular] + pmet_HMR_9492_REV [cytosol] => peptidylproline-(omega=0) [cytosol] | several | - | PPIL4 | -
HMR_9492_REVNo18: (reversible) (No18) | 1.9026e-08 prot_Q9NYL4 [extracellular] + pmet_HMR_9492_REV [cytosol] => peptidylproline-(omega=0) [cytosol] | several | - | FKBP11 | -
HMR_9492_REVNo19: (reversible) (No19) | 1.9026e-08 prot_Q13427 [extracellular] + pmet_HMR_9492_REV [cytosol] => peptidylproline-(omega=0) [cytosol] | several | - | PPIG | -
HMR_9492_REVNo20: (reversible) (No20) | 1.9026e-08 prot_Q96AY3 [extracellular] + pmet_HMR_9492_REV [cytosol] => peptidylproline-(omega=0) [cytosol] | several | - | FKBP10 | -
HMR_9492_REVNo21: (reversible) (No21) | 1.9026e-08 prot_Q6UX04 [extracellular] + pmet_HMR_9492_REV [cytosol] => peptidylproline-(omega=0) [cytosol] | several | - | CWC27 | -
HMR_9492_REVNo22: (reversible) (No22) | 1.9026e-08 prot_P23284 [extracellular] + pmet_HMR_9492_REV [cytosol] => peptidylproline-(omega=0) [cytosol] | several | - | PPIB | -
HMR_9492_REVNo23: (reversible) (No23) | 1.9026e-08 prot_P45877 [extracellular] + pmet_HMR_9492_REV [cytosol] => peptidylproline-(omega=0) [cytosol] | several | - | PPIC | -
HMR_9492_REVNo24: (reversible) (No24) | 1.9026e-08 prot_Q08752 [extracellular] + pmet_HMR_9492_REV [cytosol] => peptidylproline-(omega=0) [cytosol] | several | - | PPID | -
HMR_9492_REVNo25: (reversible) (No25) | 1.9026e-08 prot_O43447 [extracellular] + pmet_HMR_9492_REV [cytosol] => peptidylproline-(omega=0) [cytosol] | several | - | PPIH | -
HMR_9492_REVNo26: (reversible) (No26) | 1.9026e-08 prot_P26885 [extracellular] + pmet_HMR_9492_REV [cytosol] => peptidylproline-(omega=0) [cytosol] | several | - | FKBP2 | -
HMR_9492_REVNo27: (reversible) (No27) | 1.9026e-08 prot_Q8IXY8 [extracellular] + pmet_HMR_9492_REV [cytosol] => peptidylproline-(omega=0) [cytosol] | several | - | PPIL6 | -
HMR_9492_REVNo28: (reversible) (No28) | 1.9026e-08 prot_P62937 [extracellular] + pmet_HMR_9492_REV [cytosol] => peptidylproline-(omega=0) [cytosol] | several | - | PPIA | -
HMR_9492_REVNo29: (reversible) (No29) | 1.9026e-08 prot_P0DN37 [extracellular] + pmet_HMR_9492_REV [cytosol] => peptidylproline-(omega=0) [cytosol] | several | - | PPIAL4G | -
HMR_9492_REVNo30: (reversible) (No30) | 1.9026e-08 prot_Q9Y536 [extracellular] + pmet_HMR_9492_REV [cytosol] => peptidylproline-(omega=0) [cytosol] | several | - | PPIAL4A | -
HMR_9492_REVNo31: (reversible) (No31) | 1.9026e-08 prot_A0A0B4J2A2 [extracellular] + pmet_HMR_9492_REV [cytosol] => peptidylproline-(omega=0) [cytosol] | several | - | PPIAL4C | -
HMR_9492_REVNo32: (reversible) (No32) | 1.9026e-08 prot_A0A075B759 [extracellular] + pmet_HMR_9492_REV [cytosol] => peptidylproline-(omega=0) [cytosol] | several | - | PPIAL4E | -
HMR_9492No2: (No2) | pmet_HMR_9492 [cytosol] + 1.9026e-08 prot_Q02790 [extracellular] => peptidylproline-(omega=180) [cytosol] | several | - | FKBP4 | -
HMR_9492No3: (No3) | pmet_HMR_9492 [cytosol] + 1.9026e-08 prot_O75344 [extracellular] => peptidylproline-(omega=180) [cytosol] | several | - | FKBP6 | -
HMR_9492No4: (No4) | pmet_HMR_9492 [cytosol] + 1.9026e-08 prot_Q9Y680 [extracellular] => peptidylproline-(omega=180) [cytosol] | several | - | FKBP7 | -
HMR_9492No5: (No5) | pmet_HMR_9492 [cytosol] + 1.9026e-08 prot_P62942 [extracellular] => peptidylproline-(omega=180) [cytosol] | several | - | FKBP1A | -
HMR_9492No6: (No6) | pmet_HMR_9492 [cytosol] + 1.9026e-08 prot_Q13451 [extracellular] => peptidylproline-(omega=180) [cytosol] | several | - | FKBP5 | -
HMR_9492No7: (No7) | pmet_HMR_9492 [cytosol] + 1.9026e-08 prot_Q13356 [extracellular] => peptidylproline-(omega=180) [cytosol] | several | - | PPIL2 | -
HMR_9492No8: (No8) | pmet_HMR_9492 [cytosol] + 1.9026e-08 prot_Q00688 [extracellular] => peptidylproline-(omega=180) [cytosol] | several | - | FKBP3 | -
HMR_9492No9: (No9) | pmet_HMR_9492 [cytosol] + 1.9026e-08 prot_Q9Y237 [extracellular] => peptidylproline-(omega=180) [cytosol] | several | - | PIN4 | -
HMR_9492No10: (No10) | pmet_HMR_9492 [cytosol] + 1.9026e-08 prot_Q14318 [extracellular] => peptidylproline-(omega=180) [cytosol] | several | - | FKBP8 | -
HMR_9492No11: (No11) | pmet_HMR_9492 [cytosol] + 1.9026e-08 prot_Q9NWM8 [extracellular] => peptidylproline-(omega=180) [cytosol] | several | - | FKBP14 | -
HMR_9492No12: (No12) | pmet_HMR_9492 [cytosol] + 1.9026e-08 prot_P30405 [extracellular] => peptidylproline-(omega=180) [cytosol] | several | - | PPIF | -
HMR_9492No13: (No13) | pmet_HMR_9492 [cytosol] + 1.9026e-08 prot_P30414 [extracellular] => peptidylproline-(omega=180) [cytosol] | several | - | NKTR | -
HMR_9492No14: (No14) | pmet_HMR_9492 [cytosol] + 1.9026e-08 prot_P68106 [extracellular] => peptidylproline-(omega=180) [cytosol] | several | - | FKBP1B | -
HMR_9492No15: (No15) | pmet_HMR_9492 [cytosol] + 1.9026e-08 prot_O95302 [extracellular] => peptidylproline-(omega=180) [cytosol] | several | - | FKBP9 | -
HMR_9492No16: (No16) | pmet_HMR_9492 [cytosol] + 1.9026e-08 prot_Q13526 [extracellular] => peptidylproline-(omega=180) [cytosol] | several | - | PIN1 | -
HMR_9492No17: (No17) | pmet_HMR_9492 [cytosol] + 1.9026e-08 prot_Q8WUA2 [extracellular] => peptidylproline-(omega=180) [cytosol] | several | - | PPIL4 | -
HMR_9492No18: (No18) | pmet_HMR_9492 [cytosol] + 1.9026e-08 prot_Q9NYL4 [extracellular] => peptidylproline-(omega=180) [cytosol] | several | - | FKBP11 | -
HMR_9492No19: (No19) | pmet_HMR_9492 [cytosol] + 1.9026e-08 prot_Q13427 [extracellular] => peptidylproline-(omega=180) [cytosol] | several | - | PPIG | -
HMR_9492No20: (No20) | pmet_HMR_9492 [cytosol] + 1.9026e-08 prot_Q96AY3 [extracellular] => peptidylproline-(omega=180) [cytosol] | several | - | FKBP10 | -
HMR_9492No21: (No21) | pmet_HMR_9492 [cytosol] + 1.9026e-08 prot_Q6UX04 [extracellular] => peptidylproline-(omega=180) [cytosol] | several | - | CWC27 | -
HMR_9492No22: (No22) | pmet_HMR_9492 [cytosol] + 1.9026e-08 prot_P23284 [extracellular] => peptidylproline-(omega=180) [cytosol] | several | - | PPIB | -
HMR_9492No23: (No23) | pmet_HMR_9492 [cytosol] + 1.9026e-08 prot_P45877 [extracellular] => peptidylproline-(omega=180) [cytosol] | several | - | PPIC | -
HMR_9492No24: (No24) | pmet_HMR_9492 [cytosol] + 1.9026e-08 prot_Q08752 [extracellular] => peptidylproline-(omega=180) [cytosol] | several | - | PPID | -
HMR_9492No25: (No25) | pmet_HMR_9492 [cytosol] + 1.9026e-08 prot_O43447 [extracellular] => peptidylproline-(omega=180) [cytosol] | several | - | PPIH | -
HMR_9492No26: (No26) | pmet_HMR_9492 [cytosol] + 1.9026e-08 prot_P26885 [extracellular] => peptidylproline-(omega=180) [cytosol] | several | - | FKBP2 | -
HMR_9492No27: (No27) | pmet_HMR_9492 [cytosol] + 1.9026e-08 prot_Q8IXY8 [extracellular] => peptidylproline-(omega=180) [cytosol] | several | - | PPIL6 | -
HMR_9492No28: (No28) | pmet_HMR_9492 [cytosol] + 1.9026e-08 prot_P62937 [extracellular] => peptidylproline-(omega=180) [cytosol] | several | - | PPIA | -
HMR_9492No29: (No29) | pmet_HMR_9492 [cytosol] + 1.9026e-08 prot_P0DN37 [extracellular] => peptidylproline-(omega=180) [cytosol] | several | - | PPIAL4G | -
HMR_9492No30: (No30) | pmet_HMR_9492 [cytosol] + 1.9026e-08 prot_Q9Y536 [extracellular] => peptidylproline-(omega=180) [cytosol] | several | - | PPIAL4A | -
HMR_9492No31: (No31) | pmet_HMR_9492 [cytosol] + 1.9026e-08 prot_A0A0B4J2A2 [extracellular] => peptidylproline-(omega=180) [cytosol] | several | - | PPIAL4C | -
HMR_9492No32: (No32) | pmet_HMR_9492 [cytosol] + 1.9026e-08 prot_A0A075B759 [extracellular] => peptidylproline-(omega=180) [cytosol] | several | - | PPIAL4E | -
arm_HMR_9495: (arm) | CoA + histone-N6-acetyl-L-lysine => pmet_HMR_9495 | cytosol | - | (CREBBP and NCOA3) or KAT6A or NCOA1 or EP300 or KAT8 or KAT2A or KAT2B or GTF3C4 or HAT1 or CDY2B or ELP3 or CLOCK or KAT7 or KAT6B or CDY1 or CDY1B or KAT5 or CDY2A or OGA or ENSG00000281813 | -
HMR_9495No1: (No1) | 6.4901e-05 prot_Q92793 [extracellular] + 6.4901e-05 prot_Q9Y6Q9 [extracellular] + pmet_HMR_9495 [cytosol] => acetyl-CoA [cytosol] + histone-L-lysine [cytosol] | several | - | CREBBP and NCOA3 | -
arm_HMR_9495_REV: (reversible) (arm) | acetyl-CoA + histone-L-lysine => pmet_HMR_9495_REV | cytosol | - | (CREBBP and NCOA3) or KAT6A or NCOA1 or EP300 or KAT8 or KAT2A or KAT2B or GTF3C4 or HAT1 or CDY2B or ELP3 or CLOCK or KAT7 or KAT6B or CDY1 or CDY1B or KAT5 or CDY2A or OGA or ENSG00000281813 | -
HMR_9495_REVNo1: (reversible) (No1) | 6.7096e-05 prot_Q92793 [extracellular] + 6.7096e-05 prot_Q9Y6Q9 [extracellular] + pmet_HMR_9495_REV [cytosol] => CoA [cytosol] + histone-N6-acetyl-L-lysine [cytosol] | several | - | CREBBP and NCOA3 | -
HMR_9495_REVNo2: (reversible) (No2) | 6.7096e-05 prot_Q92794 [extracellular] + pmet_HMR_9495_REV [cytosol] => CoA [cytosol] + histone-N6-acetyl-L-lysine [cytosol] | several | - | KAT6A | -
HMR_9495_REVNo3: (reversible) (No3) | 6.7096e-05 prot_Q15788 [extracellular] + pmet_HMR_9495_REV [cytosol] => CoA [cytosol] + histone-N6-acetyl-L-lysine [cytosol] | several | - | NCOA1 | -
HMR_9495_REVNo4: (reversible) (No4) | 6.7096e-05 prot_Q09472 [extracellular] + pmet_HMR_9495_REV [cytosol] => CoA [cytosol] + histone-N6-acetyl-L-lysine [cytosol] | several | - | EP300 | -
HMR_9495_REVNo5: (reversible) (No5) | 6.7096e-05 prot_Q9H7Z6 [extracellular] + pmet_HMR_9495_REV [cytosol] => CoA [cytosol] + histone-N6-acetyl-L-lysine [cytosol] | several | - | KAT8 | -
HMR_9495_REVNo6: (reversible) (No6) | 6.7096e-05 prot_Q92830 [extracellular] + pmet_HMR_9495_REV [cytosol] => CoA [cytosol] + histone-N6-acetyl-L-lysine [cytosol] | several | - | KAT2A | -
HMR_9495_REVNo7: (reversible) (No7) | 6.7096e-05 prot_Q92831 [extracellular] + pmet_HMR_9495_REV [cytosol] => CoA [cytosol] + histone-N6-acetyl-L-lysine [cytosol] | several | - | KAT2B | -
HMR_9495_REVNo8: (reversible) (No8) | 6.7096e-05 prot_Q9UKN8 [extracellular] + pmet_HMR_9495_REV [cytosol] => CoA [cytosol] + histone-N6-acetyl-L-lysine [cytosol] | several | - | GTF3C4 | -
HMR_9495_REVNo9: (reversible) (No9) | 6.7096e-05 prot_O14929 [extracellular] + pmet_HMR_9495_REV [cytosol] => CoA [cytosol] + histone-N6-acetyl-L-lysine [cytosol] | several | - | HAT1 | -
HMR_9495_REVNo10: (reversible) (No10) | 6.7096e-05 prot_Q9Y6F7 [extracellular] + pmet_HMR_9495_REV [cytosol] => CoA [cytosol] + histone-N6-acetyl-L-lysine [cytosol] | several | - | CDY2B | -
HMR_9495_REVNo11: (reversible) (No11) | 6.7096e-05 prot_Q9H9T3 [extracellular] + pmet_HMR_9495_REV [cytosol] => CoA [cytosol] + histone-N6-acetyl-L-lysine [cytosol] | several | - | ELP3 | -
HMR_9495_REVNo12: (reversible) (No12) | 6.7096e-05 prot_O15516 [extracellular] + pmet_HMR_9495_REV [cytosol] => CoA [cytosol] + histone-N6-acetyl-L-lysine [cytosol] | several | - | CLOCK | -
HMR_9495_REVNo13: (reversible) (No13) | 6.7096e-05 prot_O95251 [extracellular] + pmet_HMR_9495_REV [cytosol] => CoA [cytosol] + histone-N6-acetyl-L-lysine [cytosol] | several | - | KAT7 | -
HMR_9495_REVNo14: (reversible) (No14) | 6.7096e-05 prot_Q8WYB5 [extracellular] + pmet_HMR_9495_REV [cytosol] => CoA [cytosol] + histone-N6-acetyl-L-lysine [cytosol] | several | - | KAT6B | -
HMR_9495_REVNo15: (reversible) (No15) | 6.7096e-05 prot_Q9Y6F8 [extracellular] + pmet_HMR_9495_REV [cytosol] => CoA [cytosol] + histone-N6-acetyl-L-lysine [cytosol] | several | - | CDY1 | -
HMR_9495_REVNo16: (reversible) (No16) | 6.7096e-05 prot_Q92993 [extracellular] + pmet_HMR_9495_REV [cytosol] => CoA [cytosol] + histone-N6-acetyl-L-lysine [cytosol] | several | - | CDY1B | -
HMR_9495_REVNo17: (reversible) (No17) | 6.2704e-07 prot_O60502 [extracellular] + pmet_HMR_9495_REV [cytosol] => CoA [cytosol] + histone-N6-acetyl-L-lysine [cytosol] | several | - | KAT5 | -
arm_HMR_9527_REV: (reversible) (arm) | acetyl-CoA + aniline => pmet_HMR_9527_REV | cytosol | - | NAT2 or NAT1 | -
HMR_9527_REVNo1: (reversible) (No1) | 3.9069e-07 prot_P11245 [extracellular] + pmet_HMR_9527_REV [cytosol] => acetanilide [cytosol] + CoA [cytosol] | several | - | NAT2 | -
arm_HMR_9527: (arm) | acetanilide + CoA => pmet_HMR_9527 | cytosol | - | NAT2 or NAT1 | -
HMR_9527No1: (No1) | pmet_HMR_9527 [cytosol] + 1.4172e-07 prot_P11245 [extracellular] => acetyl-CoA [cytosol] + aniline [cytosol] | several | - | NAT2 | -
HMR_9527No2: (No2) | pmet_HMR_9527 [cytosol] + 1.4172e-07 prot_P18440 [extracellular] => acetyl-CoA [cytosol] + aniline [cytosol] | several | - | NAT1 | -
HMR_9527_REVNo2: (reversible) (No2) | 3.9069e-07 prot_P18440 [extracellular] + pmet_HMR_9527_REV [cytosol] => acetanilide [cytosol] + CoA [cytosol] | several | - | NAT1 | -
HMR_9495No2: (No2) | pmet_HMR_9495 [cytosol] + 6.4901e-05 prot_Q92794 [extracellular] => acetyl-CoA [cytosol] + histone-L-lysine [cytosol] | several | - | KAT6A | -
HMR_9495No3: (No3) | 6.4901e-05 prot_Q15788 [extracellular] + pmet_HMR_9495 [cytosol] => acetyl-CoA [cytosol] + histone-L-lysine [cytosol] | several | - | NCOA1 | -
HMR_9495No4: (No4) | pmet_HMR_9495 [cytosol] + 6.4901e-05 prot_Q09472 [extracellular] => acetyl-CoA [cytosol] + histone-L-lysine [cytosol] | several | - | EP300 | -
HMR_9495No5: (No5) | pmet_HMR_9495 [cytosol] + 6.4901e-05 prot_Q9H7Z6 [extracellular] => acetyl-CoA [cytosol] + histone-L-lysine [cytosol] | several | - | KAT8 | -
HMR_9495No6: (No6) | pmet_HMR_9495 [cytosol] + 6.4901e-05 prot_Q92830 [extracellular] => acetyl-CoA [cytosol] + histone-L-lysine [cytosol] | several | - | KAT2A | -
HMR_9495No7: (No7) | pmet_HMR_9495 [cytosol] + 6.4901e-05 prot_Q92831 [extracellular] => acetyl-CoA [cytosol] + histone-L-lysine [cytosol] | several | - | KAT2B | -
HMR_9495No8: (No8) | pmet_HMR_9495 [cytosol] + 6.4901e-05 prot_Q9UKN8 [extracellular] => acetyl-CoA [cytosol] + histone-L-lysine [cytosol] | several | - | GTF3C4 | -
HMR_9495No9: (No9) | pmet_HMR_9495 [cytosol] + 6.4901e-05 prot_O14929 [extracellular] => acetyl-CoA [cytosol] + histone-L-lysine [cytosol] | several | - | HAT1 | -
HMR_9495No10: (No10) | pmet_HMR_9495 [cytosol] + 6.4901e-05 prot_Q9Y6F7 [extracellular] => acetyl-CoA [cytosol] + histone-L-lysine [cytosol] | several | - | CDY2B | -
HMR_9495No11: (No11) | pmet_HMR_9495 [cytosol] + 6.4901e-05 prot_Q9H9T3 [extracellular] => acetyl-CoA [cytosol] + histone-L-lysine [cytosol] | several | - | ELP3 | -
HMR_9495No12: (No12) | pmet_HMR_9495 [cytosol] + 6.4901e-05 prot_O15516 [extracellular] => acetyl-CoA [cytosol] + histone-L-lysine [cytosol] | several | - | CLOCK | -
HMR_9495No13: (No13) | pmet_HMR_9495 [cytosol] + 6.4901e-05 prot_O95251 [extracellular] => acetyl-CoA [cytosol] + histone-L-lysine [cytosol] | several | - | KAT7 | -
HMR_9495No14: (No14) | pmet_HMR_9495 [cytosol] + 6.4901e-05 prot_Q8WYB5 [extracellular] => acetyl-CoA [cytosol] + histone-L-lysine [cytosol] | several | - | KAT6B | -
HMR_9495No15: (No15) | pmet_HMR_9495 [cytosol] + 6.4901e-05 prot_Q9Y6F8 [extracellular] => acetyl-CoA [cytosol] + histone-L-lysine [cytosol] | several | - | CDY1 | -
HMR_9495No16: (No16) | pmet_HMR_9495 [cytosol] + 6.4901e-05 prot_Q92993 [extracellular] => acetyl-CoA [cytosol] + histone-L-lysine [cytosol] | several | - | CDY1B | -
HMR_9495No17: (No17) | pmet_HMR_9495 [cytosol] + 6.2704e-07 prot_O60502 [extracellular] => acetyl-CoA [cytosol] + histone-L-lysine [cytosol] | several | - | KAT5 | -
HMR_9500No1: (No1) | L-isoaspartate-methyl ester [cytosol] + H+ [cytosol] + SAH [cytosol] + 0.028345 prot_P22061 [extracellular] => L-isoaspartate [cytosol] + SAM [cytosol] | several | - | PCMT1 | -
HMR_9500_REVNo1: (reversible) (No1) | L-isoaspartate [cytosol] + SAM [cytosol] + 0.028345 prot_P22061 [extracellular] => L-isoaspartate-methyl ester [cytosol] + H+ [cytosol] + SAH [cytosol] | several | - | PCMT1 | -
HMR_9501No1: (No1) | 2 ferrocytochrome C [cytosol] + H+ [cytosol] + NADP+ [cytosol] + 4.2933e-05 prot_P16435 [extracellular] => 2 ferricytochrome C [cytosol] + NADPH [cytosol] | several | - | POR | -
HMR_9501_REVNo1: (reversible) (No1) | 2 ferricytochrome C [cytosol] + NADPH [cytosol] + 5.7039e-05 prot_P16435 [extracellular] => 2 ferrocytochrome C [cytosol] + H+ [cytosol] + NADP+ [cytosol] | several | - | POR | -
HMR_9504No1: (No1) | 6-methylmercaptopurine [cytosol] + H+ [cytosol] + SAH [cytosol] + 0.00044948 prot_P51580 [extracellular] => SAM [cytosol] + thiopurine [cytosol] | several | - | TPMT | -
HMR_9504_REVNo1: (reversible) (No1) | SAM [cytosol] + thiopurine [cytosol] + 0.00044948 prot_P51580 [extracellular] => 6-methylmercaptopurine [cytosol] + H+ [cytosol] + SAH [cytosol] | several | - | TPMT | -
arm_HMR_9505: (arm) | ADP + alpha tubulin + H+ + Pi => pmet_HMR_9505 | cytosol | - | TTL or BRPF1 or TTLL10 | -
HMR_9505No1: (No1) | pmet_HMR_9505 [cytosol] + 0.00049161 prot_Q8NG68 [extracellular] => ATP [cytosol] + detyrosinated alpha-tubulin [cytosol] + tyrosine [cytosol] | several | - | TTL | -
arm_HMR_9505_REV: (reversible) (arm) | ATP + detyrosinated alpha-tubulin + tyrosine => pmet_HMR_9505_REV | cytosol | - | TTL or BRPF1 or TTLL10 | -
HMR_9505_REVNo1: (reversible) (No1) | 0.00049161 prot_Q8NG68 [extracellular] + pmet_HMR_9505_REV [cytosol] => ADP [cytosol] + alpha tubulin [cytosol] + H+ [cytosol] + Pi [cytosol] | several | - | TTL | -
HMR_9505_REVNo2: (reversible) (No2) | 0.00049161 prot_P55201 [extracellular] + pmet_HMR_9505_REV [cytosol] => ADP [cytosol] + alpha tubulin [cytosol] + H+ [cytosol] + Pi [cytosol] | several | - | BRPF1 | -
HMR_9505_REVNo3: (reversible) (No3) | 0.00049161 prot_Q6ZVT0 [extracellular] + pmet_HMR_9505_REV [cytosol] => ADP [cytosol] + alpha tubulin [cytosol] + H+ [cytosol] + Pi [cytosol] | several | - | TTLL10 | -
HMR_9505No2: (No2) | pmet_HMR_9505 [cytosol] + 0.00049161 prot_P55201 [extracellular] => ATP [cytosol] + detyrosinated alpha-tubulin [cytosol] + tyrosine [cytosol] | several | - | BRPF1 | -
HMR_9505No3: (No3) | pmet_HMR_9505 [cytosol] + 0.00049161 prot_Q6ZVT0 [extracellular] => ATP [cytosol] + detyrosinated alpha-tubulin [cytosol] + tyrosine [cytosol] | several | - | TTLL10 | -
HMR_9508No1: (No1) | (5)ppPur-mRNA [cytosol] + GTP [cytosol] + H+ [cytosol] + 3.4507 prot_O60942 [extracellular] => G(5)pppR-RNA [cytosol] + PPi [cytosol] | several | - | RNGTT | -
HMR_9509No1: (No1) | G(5)pppR-RNA [cytosol] + H+ [cytosol] + SAM [cytosol] + 0.50189 prot_O43148 [extracellular] => m7G(5')pppR-RNA [cytosol] + SAH [cytosol] | several | - | RNMT | -
HMR_9509_REVNo1: (reversible) (No1) | m7G(5')pppR-RNA [cytosol] + SAH [cytosol] + 0.50189 prot_O43148 [extracellular] => G(5)pppR-RNA [cytosol] + H+ [cytosol] + SAM [cytosol] | several | - | RNMT | -
HMR_9508_REVNo1: (reversible) (No1) | G(5)pppR-RNA [cytosol] + PPi [cytosol] + 3.4507 prot_O60942 [extracellular] => (5)ppPur-mRNA [cytosol] + GTP [cytosol] + H+ [cytosol] | several | - | RNGTT | -
HMR_9510_REVNo1: (reversible) (No1) | m7G(5')pppR-RNA [cytosol] + SAM [cytosol] + 3.1566e-06 prot_Q8N1G2 [extracellular] => H+ [cytosol] + m7G(5')pppRm-RNA (mRNA containing a 2'-O-methylpurine cap) [cytosol] + SAH [cytosol] | several | - | CMTR1 | -
HMR_9510No1: (No1) | H+ [cytosol] + m7G(5')pppRm-RNA (mRNA containing a 2'-O-methylpurine cap) [cytosol] + SAH [cytosol] + 3.1566e-06 prot_Q8N1G2 [extracellular] => m7G(5')pppR-RNA [cytosol] + SAM [cytosol] | several | - | CMTR1 | -
HMR_9511No1: (No1) | H+ [cytosol] + m7G(5')pppm6Am (mRNA containing an N6,2'-O-dimethyladenosine cap) [cytosol] + SAH [cytosol] + 0.61342 prot_Q86U44 [extracellular] => m7G(5')pppAm [cytosol] + SAM [cytosol] | several | - | METTL3 | -
HMR_9511_REVNo1: (reversible) (No1) | m7G(5')pppAm [cytosol] + SAM [cytosol] + 0.61342 prot_Q86U44 [extracellular] => H+ [cytosol] + m7G(5')pppm6Am (mRNA containing an N6,2'-O-dimethyladenosine cap) [cytosol] + SAH [cytosol] | several | - | METTL3 | -
arm_HMR_9512: (arm) | CoA + N-tetradecanoylglycylpeptide => pmet_HMR_9512 | cytosol | - | NMT1 or NMT2 | -
HMR_9512No1: (No1) | pmet_HMR_9512 [cytosol] + 0.0010482 prot_P30419 [extracellular] => glycylpeptide [cytosol] + myristoyl-CoA [cytosol] | several | - | NMT1 | -
arm_HMR_9512_REV: (reversible) (arm) | glycylpeptide + myristoyl-CoA => pmet_HMR_9512_REV | cytosol | - | NMT1 or NMT2 | -
HMR_9512_REVNo1: (reversible) (No1) | 3.6169e-06 prot_P30419 [extracellular] + pmet_HMR_9512_REV [cytosol] => CoA [cytosol] + N-tetradecanoylglycylpeptide [cytosol] | several | - | NMT1 | -